Valine, leucine and isoleucine biosynthesis in Buchnera aphidicola str. APS (Acyrthosiphon pisum)
Subsystem of KBase model GCF_000009605.1, a genome-scale metabolic model of Buchnera aphidicola str. APS (Acyrthosiphon pisum). It holds 9 reactions and 6 genes.
The model file names no subsystems; reactions are grouped by the subsystem or pathway that their identifiers have in BiGG, VMH, KEGG or MetaCyc, so a group may be only a fragment of its pathway.

- H2O + Acetyl-CoA + 3-Methyl-2-oxobutanoate => CoA + H+ + 2-Isopropylmalate in the cytosol. acetyl-CoA:3-methyl-2-oxobutanoate C-acetyltransferase (thioester-hydrolysing, carboxymethyl-forming) (EC 2.3.3.13, 4.1.3.12), encoded by BUpL04.
- 2-Isopropylmalate <=> H2O + 2-Isopropylmaleate in the cytosol. 2-Isopropylmalate hydro-lyase (EC 4.2.1.33), encoded by BUpL07 or BUpL06 or (BUpL07 and BUpL06).
- 3-Isopropylmalate <=> H2O + 2-Isopropylmaleate in the cytosol. 3-Isopropylmalate hydro-lyase (EC 4.2.1.33), encoded by BUpL07 or BUpL06 or (BUpL07 and BUpL06).
- 2-Aceto-2-hydroxybutanoate <=> (R)-3-Hydroxy-3-methyl-2-oxopentanoate in the cytosol. (S)-2-Aceto-2-hydroxybutanoate:NADP+ oxidoreductase (isomerizing) (EC 1.1.1.86, 5.4.99.3), encoded by BU599.
- NADP + 2,3-Dihydroxy-3-methylvalerate <=> NADPH + H+ + (R)-3-Hydroxy-3-methyl-2-oxopentanoate in the cytosol. (R)-2,3-Dihydroxy-3-methylpentanoate:NADP+ oxidoreductase (isomerizing) (EC 1.1.1.86), encoded by BU599.
- NAD + 3-Isopropylmalate <=> NADH + H+ + 2-isopropyl-3-oxosuccinate in the cytosol. 3-Isopropylmalate:NAD+ oxidoreductase (EC 1.1.1.85), encoded by BUpL05.
- 2,3-Dihydroxy-3-methylvalerate => H2O + 3MOP in the cytosol. (R)-2,3-Dihydroxy-3-methylpentanoate hydro-lyase (EC 4.2.1.9), encoded by BU600.
- NADH + NH3 + H+ + 3MOP => H2O + NAD + L-Isoleucine in the cytosol. L-Isoleucine:NAD+ oxidoreductase(deaminating) (EC 1.4.1.9), no gene assigned.
- NADP + 2,3-Dihydroxy-isovalerate <=> NADPH + H+ + 2-Oxo-3-hydroxyisovalerate in the cytosol. (R)-2,3-Dihydroxy-3-methylbutanoate:NADP+ oxidoreductase (isomerizing) (EC 1.1.1.86), encoded by BU599.